One subsystem of Lactobacillus sp. wkB8 (Tjmoutinho/Lactobacillus), a genome-scale metabolic model of Lactobacillus sp. wkB8: 4 reactions and 1 gene.
The model file names no subsystems; reactions are grouped by the subsystem or pathway that their identifiers have in BiGG, VMH, KEGG or MetaCyc, so a group may be only a fragment of its pathway.

1. chenodeoxycholoyltaurine amidohydrolase, EC 3.5.1.24, 3.5.1.74
   H2O + Taurochenodeoxycholate <-> Taurine + Chenodiol  (cytosol)
   Genes: 1545702_._3_._peg_._518

2. Taurocholate amidohydrolase, EC 3.5.1.24
   H2O + Taurocholate <-> Taurine + Cholate  (cytosol)
   Genes: 1545702_._3_._peg_._518

3. Glycocholate amidohydrolase, EC 3.5.1.24
   H2O + Glycocholate <-> Glycine + Cholate  (cytosol)
   Genes: 1545702_._3_._peg_._518

4. Glycochenodeoxycholate amidohydrolase, EC 3.5.1.24
   H2O + Glycochenodeoxycholate <-> Glycine + Chenodiol  (cytosol)
   Genes: 1545702_._3_._peg_._518

Subsystem: Primary bile acid biosynthesis